Gut microbiome atlas model msp_0720: Reactions with no subsystem (part 1 of 2)
Organism: [Clostridium] sp. CAG:1024 (metagenomic species pangenome msp_0720)
393 reactions.

1. Triphosphate phosphohydrolase, EC 3.6.1.25, 3.6.1.1
   Phosphate + PPi => H2O + Triphosphate  (cytosol)

2. ATP:polyphosphate phosphotransferase, EC 2.7.4.1
   ADP + H+ + Triphosphate => ATP + PPi  (cytosol)

3. adenylate kinase (Inorganic triphosphate), EC 2.7.4.3
   AMP + H+ + Triphosphate <=> ADP + PPi  (cytosol)

4. S-Adenosyl-L-homocysteine aminohydrolase, EC 3.5.4.28
   NH3 + S-Inosyl-L-homocysteine => H2O + S-Adenosyl-homocysteine + H+  (cytosol)

5. uroporphyrinogen methyltransferase, EC 2.1.1.107
   2 S-Adenosyl-L-methionine + UroporphyrinogenIII <=> 2 S-Adenosyl-homocysteine + 4 H+ + Sirohydrochlorin  (cytosol)

6. sirohydrochlorin ferrochelatase
   Fe2+ + Sirohydrochlorin <=> 2 H+ + Siroheme  (cytosol)

7. Biomass_Bacteria
   54.613 H2O + 59.98 ATP + 0.001787 NAD + 4.5e-05 NADH + 0.000335 NADPH + 0.000112 NADP + 0.000168 CoA + 0.01128 NH3 + 0.000223 FAD + 0.000223 Pyridoxal phosphate + 0.000223 S-Adenosyl-L-methionine + 0.000279 Acetyl-CoA + 0.2557 L-Glutamate + 0.000223 Heme + 0.003008 Mn2+ + 0.5953 Glycine + 0.003008 Zn2+ + 0.4991 L-Alanine + 0.2091 GTP + 0.3334 L-Lysine + 0.2342 L-Aspartate + 0.000223 GSH + 0.00376 Sulfate + 0.2874 L-Arginine + 0.1298 CTP + 0.2557 L-Glutamine + 0.2097 L-Serine + 0.000223 TPP + 0.003008 Cu2+ + 0.1493 L-Methionine + 0.1401 UTP + 0.004512 Ca2+ + 0.05523 L-Tryptophan + 0.18 L-Phenylalanine + 0.134 L-Tyrosine + 3.1e-05 Malonyl-CoA + 9.8e-05 Succinyl-CoA + 0.08899 L-Cysteine + 0.000223 Tetrahydrofolate + 0.004512 Cl- + 0.4378 L-Leucine + 0.02481 dATP + 0.03327 Putrescine + 0.0921 L-Histidine + 0.000223 5-10-Methylenetetrahydrofolate + 0.2148 L-Proline + 0.2342 L-Asparagine + 0.003008 Co2+ + 0.4119 L-Valine + 0.2465 L-Threonine + 0.000223 10-Formyltetrahydrofolate + 0.000223 Chorismate + 0.000223 Riboflavin + 0.02561 dGTP + 0.007519 Mg + 0.006744 Spermidine + 0.2823 L-Isoleucine + 0.000223 5-Methyltetrahydrofolate + 0.02561 dCTP + 0.02481 TTP + 0.000223 Siroheme + 5.5e-05 Bactoprenyl diphosphate + 0.006767 Fe2+ + 0.006767 fe3 + 0.001345 two linked disacharide tripeptide murein units (uncrosslinked, middle of chain) + 0.000605 two disacharide linked murein units, tripeptide crosslinked tetrapeptide (A2pm->D-ala) (middle of chain) + 0.005381 two linked disacharide tetrapeptide murein units (uncrosslinked, middle of chain) + 0.005448 two disacharide linked murein units, tetrapeptide corsslinked tetrapeptide (A2pm->D-ala) (middle of chain) + 0.000673 three disacharide linked murein units (tetrapeptide crosslinked tetrapeptide (A2pm->D-ala) & tetrapeptide corsslinked tetrapeptide (A2pm->D-ala)) (middle of chain) => 59.81 ADP + 58.8062 Phosphate + 0.7498 PPi + 59.81 H+ + Biomass  (cytosol)

8. Acetamide amidohydrolase, EC 3.5.1.4
   H2O + Acetamide => NH3 + Acetate  (cytosol)

9. (E)-Glutaconate CoA-transferase, EC 2.8.3.12
   Acetyl-CoA + Glutaconic acid <=> Acetate + Glutaconyl-1-CoA  (cytosol)

10. ATP:D-fructose 6-phosphotransferase, EC 2.7.1.1, 2.7.1.4
   ATP + D-Fructose => ADP + D-fructose-6-phosphate  (cytosol)

11. Pyrophosphate:D-fructose-6-phosphate 1-phosphotransferase, EC 2.7.1.90
   PPi + D-fructose-6-phosphate => Phosphate + H+ + D-fructose-1,6-bisphosphate  (cytosol)

12. CTP:D-fructose-6-phosphate 1-phosphotransferase, EC 2.7.1.11
   CTP + D-fructose-6-phosphate => CDP + D-fructose-1,6-bisphosphate  (cytosol)

13. UTP:D-fructose-6-phosphate 1-phosphotransferase, EC 2.7.1.11
   UTP + D-fructose-6-phosphate => UDP + D-fructose-1,6-bisphosphate  (cytosol)

14. ITP:D-fructose-6-phosphate 1-phosphotransferase, EC 2.7.1.11
   ITP + D-fructose-6-phosphate => IDP + D-fructose-1,6-bisphosphate  (cytosol)

15. adentylate kinase (ITP), EC 2.7.4.3
   AMP + ITP <=> ADP + IDP  (cytosol)

16. D-Glucose-6-phosphate ketol-isomerase, EC 5.3.1.9
   D-glucose-6-phosphate <=> D-fructose-6-phosphate  (cytosol)

17. D-Mannose-6-phosphate ketol-isomerase, EC 5.3.1.8
   D-mannose-6-phosphate <=> D-fructose-6-phosphate  (cytosol)

18. trans-1,2-dihydrobenzene-1,2-diol:NADP+ oxidoreductase, EC 1.3.1.20
   NADP + trans-1,2-Dihydrobenzene-1,2-diol => NADPH + H+ + Catechol  (cytosol)

19. Glycerophosphodiester glycerophosphohydrolase, EC 3.1.4.46
   H2O + Glycerophosphodiester => Alcohol + Glycerol-3-phosphate  (cytosol)

20. thiol-containing-reductant:hydroperoxide oxidoreductase, EC 1.11.1.15
   H2O + Alcohol + R-S-S-R => 2 RSH + ROOH  (cytosol)

21. thiol-containing-reductant:hydroperoxide oxidoreductase, EC 1.11.1.15
   2 RSH + ROOH <=> H2O + ROH + R-S-S-R  (cytosol)

22. G3POA_BS, EC 2.3.1.15
   Glycerol-3-phosphate + 0.1 Palmitoyl-CoA + 0.03 strcoa + 0.03 Myristoyl-CoA + 0.07 fa11coa + 0.17 fa12coa + 0.01 fa1coa + 0.2 fa3coa + 0.34 fa4coa + 0.05 fa6coa <=> CoA + 0.01 1ag3p_BS  (cytosol)

23. glycerol-3-phosphate O-acyltransferase, EC 2.3.1.15
   Glycerol-3-phosphate + 0.1 Palmitoyl-CoA + 0.03 strcoa + 0.03 Myristoyl-CoA + 0.07 Iso-C17:0 CoA + 0.17 Anteiso-C17:0 CoA + 0.01 Iso-C14:0 CoA + 0.2 Iso-C15:0 CoA + 0.34 Anteiso-C15:0 CoA + 0.05 Iso-C16:0 CoA <=> CoA + 0.01 1ag3p_BS  (cytosol)

24. glycerol-3-phosphate acyltransferase (C12:0), EC 2.3.1.15
   Glycerol-3-phosphate + Dodecanoyl-ACP => ACP + 1-dodecanoyl-sn-glycerol 3-phosphate  (cytosol)

25. 1-tetradec-7-enoyl-sn-glycerol 3-phosphate O-acyltransferase (n-C14:1), EC 2.3.1.51
   Tetradecenoyl-ACP + 1-tetradec-7-enoyl-sn-glycerol 3-phosphate <=> ACP + 1,2-ditetradec-7-enoyl-sn-glycerol 3-phosphate  (cytosol)

26. 1-octadec-7-enoyl-sn-glycerol 3-phosphate O-acyltransferase (n-C18:1), EC 2.3.1.51
   Octadecenoyl-ACP + 1-octadec-11-enoyl-sn-glycerol 3-phosphate <=> ACP + 1,2-dioctadec-11-enoyl-sn-glycerol 3-phosphate  (cytosol)

27. glycerol-3-phosphate acyltransferase (C14:1), EC 2.3.1.15
   Glycerol-3-phosphate + Tetradecenoyl-ACP <=> ACP + 1-tetradec-7-enoyl-sn-glycerol 3-phosphate  (cytosol)

28. glycerol-3-phosphate acyltransferase (C18:1), EC 2.3.1.15
   Glycerol-3-phosphate + Octadecenoyl-ACP <=> ACP + 1-octadec-11-enoyl-sn-glycerol 3-phosphate  (cytosol)

29. Lysophospholipase L1 (2-acylglycerophosphotidate, n-C18:1) (periplasm), EC 3.1.1.5
   H2O + 1-octadec-11-enoyl-sn-glycerol 3-phosphate => H+ + Glycerol-3-phosphate + octadecenoate  (cytosol)

30. glycerol-3-phosphate acyltransferase (C14:0), EC 2.3.1.15
   Glycerol-3-phosphate + Myristoyl-ACP => ACP + 1-tetradecanoyl-sn-glycerol 3-phosphate  (cytosol)

31. 1-tetradecanoyl-sn-glycerol 3-phosphate O-acyltransferase (n-C14:0), EC 2.3.1.51
   Myristoyl-ACP + 1-tetradecanoyl-sn-glycerol 3-phosphate => ACP + 1,2-ditetradecanoyl-sn-glycerol 3-phosphate  (cytosol)

32. CDP-diacylglycerol synthetase (n-C14:0), EC 2.7.7.41
   CTP + 1,2-ditetradecanoyl-sn-glycerol 3-phosphate <=> PPi + CDP-1,2-ditetradecanoylglycerol  (cytosol)

33. Phosphatidylglycerol synthase (n-C14:0), EC 2.7.8.5
   Glycerol-3-phosphate + CDP-1,2-ditetradecanoylglycerol <=> CMP + Phosphatidylglycerophosphate ditetradecanoyl  (cytosol)

34. Phosphatidylserine syntase (n-C14:0), EC 2.7.8.8
   L-Serine + CDP-1,2-ditetradecanoylglycerol => CMP + H+ + phosphatidylserine ditetradecanoyl  (cytosol)

35. Lysophospholipase L1 (2-acylglycerophosphotidate, n-C14:0) (periplasm), EC 3.1.1.5
   H2O + 1-tetradecanoyl-sn-glycerol 3-phosphate => H+ + Glycerol-3-phosphate + Myristic acid  (cytosol)

36. glycerol-3-phosphate acyltransferase (C16:0), EC 2.3.1.15
   Glycerol-3-phosphate + Palmitoyl-ACP => ACP + 1-hexadecanoyl-sn-glycerol 3-phosphate  (cytosol)

37. 1-hexadecanoyl-sn-glycerol 3-phosphate O-acyltransferase (n-C16:0), EC 2.3.1.51
   Palmitoyl-ACP + 1-hexadecanoyl-sn-glycerol 3-phosphate => ACP + 1,2-dihexadecanoyl-sn-glycerol 3-phosphate  (cytosol)

38. CDP-diacylglycerol synthetase (n-C16:0), EC 2.7.7.41
   CTP + 1,2-dihexadecanoyl-sn-glycerol 3-phosphate <=> PPi + CDP-1,2-dihexadecanoylglycerol  (cytosol)

39. Phosphatidylglycerol synthase (n-C16:0), EC 2.7.8.5
   Glycerol-3-phosphate + CDP-1,2-dihexadecanoylglycerol => CMP + Phosphatidylglycerophosphate dihexadecanoyl  (cytosol)

40. Phosphatidylserine syntase (n-C16:0), EC 2.7.8.8
   L-Serine + CDP-1,2-dihexadecanoylglycerol => CMP + H+ + phosphatidylserine dihexadecanoyl  (cytosol)

41. Lysophospholipase L1 (2-acylglycerophosphotidate, n-C16:0) (periplasm), EC 3.1.1.5
   H2O + 1-hexadecanoyl-sn-glycerol 3-phosphate => H+ + Glycerol-3-phosphate + Palmitate  (cytosol)

42. glycerol-3-phosphate acyltransferase (C16:1), EC 2.3.1.15
   Glycerol-3-phosphate + Hexadecenoyl-ACP => ACP + 1-hexadec-9-enoyl-sn-glycerol 3-phosphate  (cytosol)

43. 1-hexadec-7-enoyl-sn-glycerol 3-phosphate O-acyltransferase (n-C16:1), EC 2.3.1.51
   Hexadecenoyl-ACP + 1-hexadec-9-enoyl-sn-glycerol 3-phosphate => ACP + 1,2-dihexadec-9-enoyl-sn-glycerol 3-phosphate  (cytosol)

44. CDP-diacylglycerol synthetase (n-C16:1), EC 2.7.7.41
   CTP + 1,2-dihexadec-9-enoyl-sn-glycerol 3-phosphate <=> PPi + CDP-1,2-dihexadec-9-enoylglycerol  (cytosol)

45. Phosphatidylglycerol synthase (n-C16:1), EC 2.7.8.5
   Glycerol-3-phosphate + CDP-1,2-dihexadec-9-enoylglycerol <=> CMP + Phosphatidylglycerophosphate dihexadec-9-enoyl  (cytosol)

46. Phosphatidylserine syntase (n-C16:1), EC 2.7.8.8
   L-Serine + CDP-1,2-dihexadec-9-enoylglycerol => CMP + H+ + phosphatidylserine dihexadec-9-enoyl  (cytosol)

47. Lysophospholipase L1 (2-acylglycerophosphotidate, n-C16:1) (periplasm), EC 3.1.1.5
   H2O + 1-hexadec-9-enoyl-sn-glycerol 3-phosphate => H+ + Glycerol-3-phosphate + hexadecenoate  (cytosol)

48. glycerol-3-phosphate acyltransferase (C18:0), EC 2.3.1.15
   Glycerol-3-phosphate + Octadecanoyl-ACP => ACP + 1-octadecanoyl-sn-glycerol 3-phosphate  (cytosol)

49. 1-octadecanoyl-sn-glycerol 3-phosphate O-acyltransferase (n-C18:0), EC 2.3.1.51
   Octadecanoyl-ACP + 1-octadecanoyl-sn-glycerol 3-phosphate => ACP + 1,2-dioctadecanoyl-sn-glycerol 3-phosphate  (cytosol)

50. CDP-diacylglycerol synthetase (n-C18:0), EC 2.7.7.41
   CTP + 1,2-dioctadecanoyl-sn-glycerol 3-phosphate <=> PPi + CDP-1,2-dioctadecanoylglycerol  (cytosol)

51. Phosphatidylglycerol synthase (n-C18:0), EC 2.7.8.5
   Glycerol-3-phosphate + CDP-1,2-dioctadecanoylglycerol <=> CMP + Phosphatidylglycerophosphate dioctadecanoyl  (cytosol)

52. Phosphatidylserine syntase (n-C18:0), EC 2.7.8.8
   L-Serine + CDP-1,2-dioctadecanoylglycerol => CMP + H+ + phosphatidylserine dioctadecanoyl  (cytosol)

53. Lysophospholipase L1 (2-acylglycerophosphotidate, n-C18:0) (periplasm), EC 3.1.1.5
   H2O + 1-octadecanoyl-sn-glycerol 3-phosphate => H+ + Glycerol-3-phosphate + ocdca  (cytosol)

54. Phosphatidylglycerol synthase (n-C12:0), EC 2.7.8.5
   Glycerol-3-phosphate + CDP-1,2-didodecanoylglycerol <=> CMP + Phosphatidylglycerophosphate didodecanoyl  (cytosol)

55. Phosphatidylglycerol synthase (n-C14:1), EC 2.7.8.5
   Glycerol-3-phosphate + CDP-1,2-ditetradec-7-enoylglycerol <=> CMP + Phosphatidylglycerophosphate ditetradec-7-enoyl  (cytosol)

56. Phosphatidylglycerol synthase (n-C18:1), EC 2.7.8.5
   Glycerol-3-phosphate + CDP-1,2-dioctadec-11-enoylglycerol <=> CMP + Phosphatidylglycerophosphate dioctadec-11-enoyl  (cytosol)

57. palmitoyl-glycerol-3-phosphate O-acyltransferase, EC 2.3.1.15
   Glycerol-3-phosphate + Palmitoyl-CoA => CoA + 1-hexadecanoyl-sn-glycerol 3-phosphate  (cytosol)

58. palmitoyl-1-acylglycerol-3-phosphate O-acyltransferase, EC 2.3.1.51
   Palmitoyl-CoA + 1-hexadecanoyl-sn-glycerol 3-phosphate => CoA + 1,2-dihexadecanoyl-sn-glycerol 3-phosphate  (cytosol)

59. myristoyl-glycerol-3-phosphate O-acyltransferase, EC 2.3.1.15
   Glycerol-3-phosphate + Myristoyl-CoA => CoA + 1-tetradecanoyl-sn-glycerol 3-phosphate  (cytosol)

60. myristoyl-1-acylglycerol-3-phosphate O-acyltransferase, EC 2.3.1.51
   Myristoyl-CoA + 1-tetradecanoyl-sn-glycerol 3-phosphate => CoA + 1,2-ditetradecanoyl-sn-glycerol 3-phosphate  (cytosol)

61. isoheptadecanoyl-glycerol-3-phosphate O-acyltransferase, EC 2.3.1.15
   Glycerol-3-phosphate + fa11coa => CoA + 1-isoheptadecanoyl-sn-glycerol 3-phosphate  (cytosol)

62. isoheptadecanoyl-1-acylglycerol-3-phosphate O-acyltransferase, EC 2.3.1.51
   fa11coa + 1-isoheptadecanoyl-sn-glycerol 3-phosphate => CoA + 1,2-diisoheptadecanoyl-sn-glycerol 3-phosphate  (cytosol)

63. isoheptadecanoyl-phosphatidate cytidylyltransferase, EC 2.7.7.41
   CTP + 1,2-diisoheptadecanoyl-sn-glycerol 3-phosphate <=> PPi + CDP-1,2-diisoheptadecanoylglycerol  (cytosol)

64. isoheptadecanoyl-CDPdiacylglycerol-serine O-phosphatidyltransferase, EC 2.7.8.8
   L-Serine + CDP-1,2-diisoheptadecanoylglycerol => CMP + H+ + Diisoheptadecanoylphosphatidylserine  (cytosol)

65. isoheptadecanoyl-CDPdiacylglycerol:sn-glycerol-3-phosphate 3-phosphatidyltransferase, EC 2.7.8.5
   Glycerol-3-phosphate + CDP-1,2-diisoheptadecanoylglycerol => CMP + Diisoheptadecanoylphosphatidylglycerophosphate  (cytosol)

66. anteisoheptadecanoyl-glycerol-3-phosphate O-acyltransferase, EC 2.3.1.15
   Glycerol-3-phosphate + fa12coa => CoA + 1-anteisoheptadecanoyl-sn-glycerol 3-phosphate  (cytosol)

67. anteisoheptadecanoyl-1-acylglycerol-3-phosphate O-acyltransferase, EC 2.3.1.51
   fa12coa + 1-anteisoheptadecanoyl-sn-glycerol 3-phosphate => CoA + 1,2-dianteisoheptadecanoyl-sn-glycerol 3-phosphate  (cytosol)

68. anteisoheptadecanoyl-phosphatidate cytidylyltransferase, EC 2.7.7.41
   CTP + 1,2-dianteisoheptadecanoyl-sn-glycerol 3-phosphate <=> PPi + CDP-1,2-dianteisoheptadecanoylglycerol  (cytosol)

69. anteisoheptadecanoyl-CDPdiacylglycerol-serine O-phosphatidyltransferase, EC 2.7.8.8
   L-Serine + CDP-1,2-dianteisoheptadecanoylglycerol => CMP + H+ + Dianteisoheptadecanoylphosphatidylserine  (cytosol)

70. anteisoheptadecanoyl-CDPdiacylglycerol:sn-glycerol-3-phosphate 3-phosphatidyltransferase, EC 2.7.8.5
   Glycerol-3-phosphate + CDP-1,2-dianteisoheptadecanoylglycerol => CMP + Dianteisoheptadecanoylphosphatidylglycerophosphate  (cytosol)

71. isotetradecanoyl-glycerol-3-phosphate O-acyltransferase, EC 2.3.1.15
   Glycerol-3-phosphate + fa1coa => CoA + 1-isotetradecanoyl-sn-glycerol 3-phosphate  (cytosol)

72. isotetradecanoyl-1-acylglycerol-3-phosphate O-acyltransferase, EC 2.3.1.51
   fa1coa + 1-isotetradecanoyl-sn-glycerol 3-phosphate => CoA + 1,2-diisotetradecanoyl-sn-glycerol 3-phosphate  (cytosol)

73. isotetradecanoyl-phosphatidate cytidylyltransferase, EC 2.7.7.41
   CTP + 1,2-diisotetradecanoyl-sn-glycerol 3-phosphate <=> PPi + CDP-1,2-diisotetradecanoylglycerol  (cytosol)

74. isotetradecanoyl-CDPdiacylglycerol-serine O-phosphatidyltransferase, EC 2.7.8.8
   L-Serine + CDP-1,2-diisotetradecanoylglycerol => CMP + H+ + Diisotetradecanoylphosphatidylserine  (cytosol)

75. isotetradecanoyl-CDPdiacylglycerol:sn-glycerol-3-phosphate 3-phosphatidyltransferase, EC 2.7.8.5
   Glycerol-3-phosphate + CDP-1,2-diisotetradecanoylglycerol => CMP + Diisotetradecanoylphosphatidylglycerophosphate  (cytosol)

76. isopentadecanoyl-glycerol-3-phosphate O-acyltransferase, EC 2.3.1.15
   Glycerol-3-phosphate + fa3coa => CoA + 1-isopentadecanoyl-sn-glycerol 3-phosphate  (cytosol)

77. isopentadecanoyl-1-acylglycerol-3-phosphate O-acyltransferase, EC 2.3.1.51
   fa3coa + 1-isopentadecanoyl-sn-glycerol 3-phosphate => CoA + 1,2-diisopentadecanoyl-sn-glycerol 3-phosphate  (cytosol)

78. isopentadecanoyl-phosphatidate cytidylyltransferase, EC 2.7.7.41
   CTP + 1,2-diisopentadecanoyl-sn-glycerol 3-phosphate <=> PPi + CDP-1,2-diisopentadecanoylglycerol  (cytosol)

79. isopentadecanoyl-CDPdiacylglycerol-serine O-phosphatidyltransferase, EC 2.7.8.8
   L-Serine + CDP-1,2-diisopentadecanoylglycerol => CMP + H+ + Diisopentadecanoylphosphatidylserine  (cytosol)

80. isopentadecanoyl-CDPdiacylglycerol:sn-glycerol-3-phosphate 3-phosphatidyltransferase, EC 2.7.8.5
   Glycerol-3-phosphate + CDP-1,2-diisopentadecanoylglycerol => CMP + Diisopentadecanoylphosphatidylglycerophosphate  (cytosol)

81. anteisopentadecanoyl-glycerol-3-phosphate O-acyltransferase, EC 2.3.1.15
   Glycerol-3-phosphate + fa4coa => CoA + 1-anteisopentadecanoyl-sn-glycerol 3-phosphate  (cytosol)

82. anteisopentadecanoyl-1-acylglycerol-3-phosphate O-acyltransferase, EC 2.3.1.51
   fa4coa + 1-anteisopentadecanoyl-sn-glycerol 3-phosphate => CoA + 1,2-dianteisopentadecanoyl-sn-glycerol 3-phosphate  (cytosol)

83. anteisopentadecanoyl-phosphatidate cytidylyltransferase, EC 2.7.7.41
   CTP + 1,2-dianteisopentadecanoyl-sn-glycerol 3-phosphate <=> PPi + CDP-1,2-dianteisopentadecanoylglycerol  (cytosol)

84. anteisopentadecanoyl-CDPdiacylglycerol-serine O-phosphatidyltransferase, EC 2.7.8.8
   L-Serine + CDP-1,2-dianteisopentadecanoylglycerol => CMP + H+ + Dianteisopentadecanoylphosphatidylserine  (cytosol)

85. anteisopentadecanoyl-CDPdiacylglycerol:sn-glycerol-3-phosphate 3-phosphatidyltransferase, EC 2.7.8.5
   Glycerol-3-phosphate + CDP-1,2-dianteisopentadecanoylglycerol => CMP + Dianteisopentadecanoylphosphatidylglycerophosphate  (cytosol)

86. isohexadecanoyl-glycerol-3-phosphate O-acyltransferase, EC 2.3.1.15
   Glycerol-3-phosphate + fa6coa => CoA + 1-isohexadecanoyl-sn-glycerol 3-phosphate  (cytosol)

87. isohexadecanoyl-1-acylglycerol-3-phosphate O-acyltransferase, EC 2.3.1.51
   fa6coa + 1-isohexadecanoyl-sn-glycerol 3-phosphate => CoA + 1,2-diisohexadecanoyl-sn-glycerol 3-phosphate  (cytosol)

88. isohexadecanoyl-phosphatidate cytidylyltransferase, EC 2.7.7.41
   CTP + 1,2-diisohexadecanoyl-sn-glycerol 3-phosphate <=> PPi + CDP-1,2-diisohexadecanoylglycerol  (cytosol)

89. isohexadecanoyl-CDPdiacylglycerol-serine O-phosphatidyltransferase, EC 2.7.8.8
   L-Serine + CDP-1,2-diisohexadecanoylglycerol => CMP + H+ + Diisohexadecanoylphosphatidylserine  (cytosol)

90. isohexadecanoyl-CDPdiacylglycerol:sn-glycerol-3-phosphate 3-phosphatidyltransferase, EC 2.7.8.5
   Glycerol-3-phosphate + CDP-1,2-diisohexadecanoylglycerol => CMP + Diisohexadecanoylphosphatidylglycerophosphate  (cytosol)

91. fatty-acid-CoA ligase (octadecanoate transport via vectoral Co-A coupling), EC 6.2.1.3
   ATP + CoA + H+ + ocdca => PPi + AMP + strcoa  (cytosol)

92. stearoyl-1-acylglycerol-3-phosphate O-acyltransferase, EC 2.3.1.51
   strcoa + 1-octadecanoyl-sn-glycerol 3-phosphate => CoA + 1,2-dioctadecanoyl-sn-glycerol 3-phosphate  (cytosol)

93. fatty-acid-CoA ligase (hexadecenoate transport via vectoral Co-A coupling), EC 6.2.1.3
   ATP + CoA + H+ + hexadecenoate => PPi + AMP + Hexadecenoyl-CoA  (cytosol)

94. fatty-acid-CoA ligase (octadecenoate transport via vectoral Co-A coupling), EC 6.2.1.3
   ATP + CoA + H+ + octadecenoate => PPi + AMP + Octadecenoyl-CoA  (cytosol)

95. Lysophospholipase L1 (2-acylglycerophosphotidate, n-C14:1) (periplasm), EC 3.1.1.5
   H2O + 1-tetradec-7-enoyl-sn-glycerol 3-phosphate => H+ + Glycerol-3-phosphate + tetradecenoate  (cytosol)

96. fatty-acid-CoA ligase (tetradecenoate transport via vectoral Co-A coupling), EC 6.2.1.3
   ATP + CoA + H+ + tetradecenoate => PPi + AMP + Tetradecenoyl-CoA  (cytosol)

97. CDP-diacylglycerol synthetase (n-C18:1), EC 2.7.7.41
   CTP + 1,2-dioctadec-11-enoyl-sn-glycerol 3-phosphate <=> PPi + CDP-1,2-dioctadec-11-enoylglycerol  (cytosol)

98. Phosphatidylserine syntase (n-C18:1), EC 2.7.8.8
   L-Serine + CDP-1,2-dioctadec-11-enoylglycerol => CMP + H+ + phosphatidylserine dioctadec-11-enoyl  (cytosol)

99. CDP-diacylglycerol synthetase (n-C14:1), EC 2.7.7.41
   CTP + 1,2-ditetradec-7-enoyl-sn-glycerol 3-phosphate <=> PPi + CDP-1,2-ditetradec-7-enoylglycerol  (cytosol)

100. Phosphatidylserine syntase (n-C14:1), EC 2.7.8.8
   L-Serine + CDP-1,2-ditetradec-7-enoylglycerol => CMP + H+ + phosphatidylserine ditetradec-7-enoyl  (cytosol)

101. 1-tetradecanoyl-sn-glycerol 3-phosphate O-acyltransferase (n-C12:0), EC 2.3.1.51
   Dodecanoyl-ACP + 1-dodecanoyl-sn-glycerol 3-phosphate => ACP + 1,2-didodecanoyl-sn-glycerol 3-phosphate  (cytosol)

102. CDP-diacylglycerol synthetase (n-C12:0), EC 2.7.7.41
   CTP + 1,2-didodecanoyl-sn-glycerol 3-phosphate <=> PPi + CDP-1,2-didodecanoylglycerol  (cytosol)

103. Phosphatidylserine syntase (n-C12:0), EC 2.7.8.8
   L-Serine + CDP-1,2-didodecanoylglycerol => CMP + H+ + phosphatidylserine didodecanoyl  (cytosol)

104. Lysophospholipase L1 (2-acylglycerophosphotidate, n-C12:0) (periplasm), EC 3.1.1.5
   H2O + 1-dodecanoyl-sn-glycerol 3-phosphate => H+ + Glycerol-3-phosphate + ddca  (cytosol)

105. fatty-acid-CoA ligase (dodecanoate transport via vectoral Co-A coupling), EC 6.2.1.3
   ATP + CoA + H+ + ddca => PPi + AMP + Lauroyl-CoA  (cytosol)

106. Glycerone phosphate phosphohydrolase (alkaline optimum), EC 3.1.3.1
   H2O + Glycerone-phosphate => Phosphate + H+ + Glycerone  (cytosol)

107. sn-Glycero-3-phospho-1-inositol glycerophosphohydrolase, EC 3.1.4.44, 3.1.4.46
   H2O + sn-glycero-3-Phospho-1-inositol => Glycerol-3-phosphate + L-Inositol  (cytosol)

108. 5-Methyltetrahyfrofolate:(acceptor) oxidoreductase, EC 1.5.1.20, 1.7.99.5
   5-10-Methylenetetrahydrofolate + FADH2 <=> FAD + 5-Methyltetrahydrofolate  (cytosol)

109. Phenol sulfate sulfohydrolase, EC 3.1.6.1
   H2O + Arylsulfate => Sulfate + H+ + Phenol  (cytosol)

110. Sulfate adenyltransferase, EC 2.7.7.4
   H2O + ATP + GTP + Sulfate => Phosphate + PPi + GDP + APS  (cytosol)

111. APSPTi, EC 1.8.4.10
   APS + trdrd => AMP + Sulfite + trdox  (cytosol)

112. peptide-L-methionine:thioredoxin-disulfide S-oxidoreductase, EC 1.8.4.11
   H2O + trdox + Peptide-L-methionine <=> trdrd + Peptide-L-methionine (S)-S-oxide  (cytosol)

113. cysteine synthase (Thiosulfate), EC 4.2.99.8, 2.5.1.47, 2.5.1.49
   H2S2O3 + O-Acetyl-L-serine + trdrd => Acetate + Sulfite + L-Cysteine + trdox  (cytosol)

114. thiazole phosphate synthesis (xylulose 5-phosphate), yeast-specific
   Glycine + H+ + L-Cysteine + D-Xylulose5-phosphate + O-Acetyl-L-homoserine => 3 H2O + CO2 + NH3 + Pyruvate + Acetate + GABA + 4-Methyl-5--2-phosphoethyl-thiazole  (cytosol)

115. N5-(L-1-carboxyethyl)-L-ornithine:NADP+ oxidoreductase, EC 1.5.1.24
   NADPH + Pyruvate + Ornithine + H+ => H2O + NADP + N5-(L-1-Carboxyethyl)-L-ornithine  (cytosol)

116. Cystathionine L-homocysteine-lyase (deaminating), EC 4.4.1.8
   H2O + Cystathionine <=> NH3 + Pyruvate + Homocysteine  (cytosol)

117. pyruvate:[dihydrolipoyllysine-residue, EC 1.2.4.1
   Pyruvate + H+ + Lipoamide => CO2 + S-Acetyldihydrolipoamide  (cytosol)

118. rxn05938, EC 1.2.7.1
   CoA + Pyruvate + Oxidizedferredoxin => CO2 + Acetyl-CoA + H+ + Reducedferredoxin  (cytosol)

119. Acetyl-CoA:maltose O-acetyltransferase, EC 2.3.1.79
   Acetyl-CoA + Maltose => CoA + Acetyl-maltose  (cytosol)

120. Acetyl-CoA:chloramphenicol O3-acetyltransferase, EC 2.3.1.28
   Acetyl-CoA + Chloramphenicol => CoA + Chloramphenicol 3-acetate  (cytosol)

121. Acetyl-CoA:heparan-alpha-D-glucosaminide N-acetyltransferase, EC 2.3.1.78
   Acetyl-CoA + Heparan sulfate alpha-D-glucosaminide <=> CoA + Heparan sulfate N-acetyl-alpha-D-glucosaminide  (cytosol)

122. D-glucose O-acetyltransferase, EC 2.3.1.79
   Acetyl-CoA + D-Glucose => CoA + 6-Acetyl-D-glucose  (cytosol)

123. Spermidine acetyltransferase (N8), EC 2.3.1.57
   Acetyl-CoA + Spermidine => CoA + H+ + N8-Acetylspermidine  (cytosol)

124. Spermidine acetyltransferase (spermine), EC 2.3.1.57
   2 Acetyl-CoA + Spermine => 2 CoA + 2 H+ + N1,N12-Diacetylspermine  (cytosol)

125. alpha-ketoglutarate:CoA ligase, EC 4.1.3.-
   Acetyl-CoA + 2-Oxoglutarate => CoA + H+ + trans-homoaconitate  (cytosol)

126. Ferredoxin:NADP+ oxidoreductase, EC 1.18.1.2
   NADP + H+ + Reducedferredoxin <=> NADPH + Oxidizedferredoxin  (cytosol)

127. Reduced ferredoxin:H+ oxidoreductase, EC 1.12.7.2
   2 Oxidizedferredoxin + H2 => 2 H+ + 2 Reducedferredoxin  (cytosol)

128. 2-oxoglutarate synthase (rev), EC 1.2.7.3
   CO2 + H+ + Succinyl-CoA + Reducedferredoxin <=> CoA + 2-Oxoglutarate + Oxidizedferredoxin  (cytosol)

129. 4-Hydroxy-L-glutamate:2-oxoglutarate aminotransferase, EC 2.6.1.23, 2.6.1.1
   2-Oxoglutarate + 4-Hydroxy-L-glutamate <=> L-Glutamate + 4-Hydroxy-2-oxoglutarate  (cytosol)

130. 10-Formyltetrahydrofolate:L-glutamate ligase (ADP-forming), EC 6.3.2.12, 6.3.2.17
   ATP + L-Glutamate + 10-Formyltetrahydrofolate => ADP + Phosphate + H+ + 10-Formyl-THF-L-glutamate  (cytosol)

131. 10-Formyltetrahydrofolyl L-glutamate:L-glutamate gamma-ligase, EC 6.3.2.17
   ATP + L-Glutamate + 10-Formyl-THF-L-glutamate => ADP + Phosphate + H+ + 10-Formyl-THF-polyglutamate  (cytosol)

132. Oxalosuccinate:NADP+ oxidoreductase (decarboxylating), EC 1.1.1.42
   NADPH + CO2 + 2-Oxoglutarate => NADP + 2 H+ + Oxalosuccinate  (cytosol)

133. rxn11732, EC 1.1.1.95
   NADH + 2-Oxoglutarate + H+ => NAD + 2-Hydroxyglutarate  (cytosol)

134. 2-oxobutanoate:ferredoxin 2-oxidoreductase (CoA-propionylating), EC 1.2.7.1, 1.2.7.2
   CoA + 2-Oxobutyrate + Oxidizedferredoxin <=> CO2 + H+ + Propionyl-CoA + Reducedferredoxin  (cytosol)

135. Ferredoxin:NAD oxidoreductase, EC 1.18.1.3
   NADH + Oxidizedferredoxin => NAD + H+ + Reducedferredoxin  (cytosol)

136. Phosphoenolpyruvate:protein-L-histidine N-pros-phosphotransferase, EC 2.7.3.9
   Pyruvate + H+ + Protein N-pros-phosphohistidine => Phosphoenolpyruvate + Protein histidine  (cytosol)

137. UTP:pyruvate O2-phosphotransferase, EC 2.7.1.40
   UDP + Phosphoenolpyruvate => Pyruvate + UTP  (cytosol)

138. PDH2, EC 1.2.7.1
   CoA + Pyruvate + FMN + H+ => CO2 + Acetyl-CoA + FMNH2  (cytosol)

139. TMDSf, EC 2.1.1.45
   5-10-Methylenetetrahydrofolate + dUMP + FMNH2 <=> FMN + Tetrahydrofolate + dTMP  (cytosol)

140. rxn90005, EC 2.7.1.40
   Pyruvate + TTP <=> Phosphoenolpyruvate + dTDP  (cytosol)

141. UTP:Sedoheptulose 7-phosphate 1-phosphotransferase, EC 2.7.1.11
   UTP + Sedoheptulose7-phosphate => UDP + Sedoheptulose 1,7-bisphosphate  (cytosol)

142. UDP-N-acetylglucosamine diphosphorylase, EC 2.7.7.23
   UTP + N-Acetyl-D-glucosamine1-phosphate <=> PPi + UDP-N-acetyl-D-galactosamine  (cytosol)

143. mevalonate kinase (utp), EC 2.7.1.36
   UTP + Mevalonic acid => UDP + 5-phosphomevalonate  (cytosol)

144. phosphopantothenate-cysteine ligase, EC 6.3.2.5
   CTP + L-Cysteine + 4-phosphopantothenate => Phosphate + H+ + CDP + (R)-4'-Phosphopantothenoyl-L-cysteine  (cytosol)

145. L-methionine:thioredoxin-disulfide S-oxidoreductase, EC 1.8.4.11, 1.8.4.13
   H2O + L-Methionine + trdox <=> trdrd + L-Methionine (S)-S-oxide  (cytosol)

146. 2'-Deoxyribonucleoside diphosphate:oxidized-thioredoxin, EC 1.17.4.1
   trdrd + Ribonucleoside diphosphate => H2O + 2'-Deoxyribonucleoside diphosphate + trdox  (cytosol)

147. peptide-methionine:thioredoxin-disulfide S-oxidoreductase, EC 1.8.4.12
   H2O + trdox + Peptide-L-methionine <=> trdrd + Peptide-L-methionine (R)-S-oxide  (cytosol)

148. 2'-Deoxyribonucleoside triphosphate:oxydized-thioredoxin, EC 1.17.4.2
   Ribonucleoside triphosphate + trdrd => H2O + 2'-Deoxyribonucleoside triphosphate + trdox  (cytosol)

149. L-methionine:thioredoxin-disulfide S-oxidoreductase [L-methionine, EC 1.8.4.14
   H2O + L-Methionine + trdox <=> trdrd + L-Methionine (R)-S-oxide  (cytosol)

150. S-(5-deoxy-D-ribos-5-yl)-L-homocysteine homocysteine-lyase, EC 4.4.1.21
   H2O + S-Ribosylhomocysteine => D-Ribose + Homocysteine  (cytosol)

151. citrate hydro-lyase, EC 4.2.1.3
   Citrate <=> Isocitrate  (cytosol)

152. Carbamoyl-phosphate:putrescine carbamoyltransferase, EC 2.1.3.6
   Putrescine + Carbamoylphosphate => Phosphate + 2 H+ + N-Carbamoylputrescine  (cytosol)

153. ATP:cellobiose 6-phosphotransferase, EC 2.7.1.85
   ATP + CELB => ADP + cellobiose 6-phoshate  (cytosol)

154. 6-Phospho-beta-D-glucosyl-(1,4)-D-gluxose glucohydrolase, EC 3.2.1.86
   H2O + cellobiose 6-phoshate => D-Glucose + D-glucose-6-phosphate  (cytosol)

155. Amylomaltase (maltohexaose), EC 2.4.1.25
   Maltose + Maltohexaose <=> D-Glucose + Maltoheptaose  (cytosol)

156. Glucokinase, EC 2.7.1.2
   ATP + D-Glucose => ADP + beta-D-Glucose 6-phosphate  (cytosol)

157. Lactose 6-phosphate galactohydrolase, EC 3.2.1.23
   H2O + Lactose-6-phosphate => Phosphate + H+ + LACT  (cytosol)

158. Lactose galactohydrolase, EC 3.2.1.108, 3.2.1.23
   H2O + LACT => D-Glucose + Galactose  (cytosol)

159. aldose-1-epimerase, EC 5.1.3.3
   beta D-Galactose <=> Galactose  (cytosol)

160. butanoate:NAD+ delta2-oxidoreductase, EC 1.3.1.31
   NADH + H+ + 2-Butenoate => NAD + Butyrate  (cytosol)

161. Isomaltose 6-alpha-D-glucanohydrolase, EC 3.2.1.10
   H2O + Brachiose => 2 D-Glucose  (cytosol)

162. N-Acyl-O-acetylneuraminate O-acetylesterase, EC 3.1.1.53
   H2O + N-Acetyl-O-acetylneuraminate => Acetate + H+ + Neu5Ac  (cytosol)

163. CTP:Sedoheptulose 7-phosphate 1-phosphotransferase, EC 2.7.1.11
   CTP + Sedoheptulose7-phosphate => CDP + Sedoheptulose 1,7-bisphosphate  (cytosol)

164. ITP:Sedoheptulose 7-phosphate 1-phosphotransferase, EC 2.7.1.11
   ITP + Sedoheptulose7-phosphate => IDP + Sedoheptulose 1,7-bisphosphate  (cytosol)

165. Pyrimidine-5'-nucleotide phosphoribo(deoxyribo)hydrolase, EC 3.2.2.10
   H2O + Pyrimidine 5'-nucleotide => 3 H+ + ribose-5-phosphate + Pyrimidine  (cytosol)

166. D-Sedoheptulose-7-phosphate:thiamin diphosphate, EC 2.2.1.1
   TPP + Sedoheptulose7-phosphate <=> ribose-5-phosphate + 2-(1,2-Dihydroxyethyl)-TPP  (cytosol)

167. D-xylulose-5-phosphate:thiamin diphosphate, EC 2.2.1.1, 2.2.1.3
   TPP + D-Xylulose5-phosphate <=> Glyceraldehyde3-phosphate + 2-(1,2-Dihydroxyethyl)-TPP  (cytosol)

168. Pyrimidine-nucleoside:orthophosphate alpha-D-ribosyltransferase, EC 2.4.2.2
   Phosphate + N-D-Ribosylpyrimidine <=> Pyrimidine + Ribose 1-phosphate  (cytosol)

169. Purine nucleoside:orthophosphate ribosyltransferase, EC 2.4.2.1
   Phosphate + H+ + Nebularine <=> Purine + Ribose 1-phosphate  (cytosol)

170. Shikimate:NADP+ 5-oxidoreductase, EC 1.1.1.25
   NADPH + H+ + 5-Dehydroshikimate => NADP + Shikimate  (cytosol)

171. N-Acylneuraminate-9-phosphate phosphohydrolase, EC 3.1.3.29
   H2O + N-Acylneuraminate 9-phosphate => Phosphate + H+ + N-Acylneuraminate  (cytosol)

172. 2-Acyl-sn-glycero-3-phosphocholine acylhydrolase, EC 3.1.1.5
   H2O + 3-Lysolecithin => Carboxylic acid + H+ + Glycerophosphocholine  (cytosol)

173. dTDPglucose 4-epimerase, EC 5.1.3.2
   dTDPglucose <=> dTDP-galactose  (cytosol)

174. 3'-Ribonucleotide phosphohydrolase, EC 3.1.3.6
   H2O + 3'-Ribonucleotide => Phosphate + H+ + Ribonucleoside  (cytosol)

175. 1-Palmitoylglycerol-3-phosphate:NADP+ oxidoreductase, EC 1.1.1.101
   NADPH + H+ + Palmitoylglycerone phosphate => NADP + 1-Palmitoylglycerol 3-phosphate  (cytosol)

176. Nucleoside-2',3'-cyclic-phosphate 3'-nucleotidohydrolase, EC 3.1.4.16
   H2O + 2',3'-Cyclic nucleotide => Nucleoside 3'-phosphate  (cytosol)

177. Galactosylglycerol galactohydrolase, EC 3.2.1.23
   H2O + Galactosylglycerol => Glycerol + Galactose  (cytosol)

178. (S,S)-Butane-2,3-diol:NAD+ oxidoreductase, EC 1.1.1.76
   NAD + (S,S)-2,3-Butanediol <=> NADH + H+ + (S)-Acetoin  (cytosol)

179. N-Acetylmuramoyl-Ala amidohydrolase, EC 3.5.1.28
   H2O + N-Acetylmuramoyl-Ala <=> L-Alanine + N-Acetyl-D-muramoate  (cytosol)

180. N-Acetylmuramoyl-Ala amidohydrolase, EC 3.5.1.28
   H2O + N-Acetylmuramoyl-Ala <=> L-Alanine + N-Acetylmuramate  (cytosol)

181. Trihexosylceramide N-acetylhexosaminohydrolase, EC 3.2.1.52
   H2O + Globoside => N-Acetyl-D-chondrosamine + Trihexosylceramide  (cytosol)

182. 3-Phospho-D-erythronate hydro-lyase, EC 4.2.1.11
   3-Phospho-D-erythronate <=> H2O + Phosphoenol-4-deoxy-3-tetrulosonate  (cytosol)

183. (S)-4-Amino-5-oxopentanoate:NADP+ 5-oxidoreductase, EC 1.2.1.41
   NADP + Phosphate + L-Glutamate1-semialdehyde <=> NADPH + L-Glutamyl 1-phosphate  (cytosol)

184. Androstan-3alpha,17beta-diol:NAD+ oxidoreductase, EC 1.1.1.53
   NADH + H+ + Androstanolone => NAD + Androstan-3alpha,17beta-diol  (cytosol)

185. Glycoprotein-N-acetyl-D-glucosaminyl-phospho-D-mannose, EC 3.1.4.45
   H2O + Glycoprotein N-acetyl-D-glucosaminyl-phospho-D-mannose => N-Acetyl-D-glucosamine + Glycoprotein phospho-D-mannose  (cytosol)

186. Glycodeoxycholate amidohydrolase, EC 3.5.1.24
   H2O + Glycodeoxycholate <=> Glycine + Deoxycholate  (cytosol)

187. Taurodeoxycholate amidohydrolase, EC 3.5.1.24
   H2O + Taurodeoxycholate <=> Taurine + Deoxycholate  (cytosol)

188. 1-(1-Alkenyl)-sn-glycero-3-phosphocholine acylhydrolase, EC 3.1.1.5
   H2O + 1-Alkenylglycerophosphocholine => H+ + Glycerophosphocholine + Alkenate  (cytosol)

189. ATP:L-methione S-adenosyltransferase, EC 2.5.1.6
   H2O + ATP + Selenomethionine <=> Phosphate + PPi + Se-Adenosylselenomethionine  (cytosol)

190. dTDP-6-deoxy-L-mannose:NADP+ 4-oxidoreductase, EC 1.1.1.133
   NADPH + H+ + GDP-4-oxo-L-rhamnose => NADP + GDP-L-rhamnose  (cytosol)

191. 4-Carboxy-4-hydroxy-2-oxoadipate hydro-lyase, EC 4.2.1.80
   4-Carboxy-4-hydroxy-2-oxoadipate <=> H2O + 4-Carboxy-2-oxo-3-hexenedioate  (cytosol)

192. rxn03282, EC 1.1.1.1
   NAD + 5beta-Cholestane-3alpha,7alpha,26-triol <=> NADH + H+ + 3alpha,7alpha-Dihydroxy-5beta-cholestan-26-al  (cytosol)

193. Propanoyl-CoA:acetyl-CoA C-acyltransferase, EC 2.3.1.16
   CoA + 3alpha,7alpha-Dihydroxy-5beta-24-oxocholestanoyl-CoA => Propionyl-CoA + Chenodeoxyglycocholoyl-CoA  (cytosol)